Organism: Escherichia coli APEC O1
Category: Metabolite Pathway / Metabolic
Propagated by homology from SMP0000816

Description
Galactarate is a naturally occurring dicarboxylic acid analog of D-galactose. E. coli can use both diacid sugars galactarate and D-glucarate as the sole source of carbon for growth. The initial step in the degradation of galactarate is its dehydration to 5-dehydro-4-deoxy-D-glucarate(2--) by galactarate dehydratase. Glucaric acid can also be dehydrated by a glucarate dehydratase resulting in water and 5-dehydro-4-deoxy-D-glucarate(2--). The 5-dehydro-4-deoxy-D-glucarate(2--) is then metabolized by a alpha-dehydro-beta-deoxy-D-glucarate aldolase resulting in pyruvic acid and a tartonate semialdehyde. Pyruvic acid interacts with coenzyme A through a NAD driven Pyruvate dehydrogenase complex resulting in a carbon dioxide, an NADH and an acetyl-CoA. The tartronate semialdehyde interacts with a hydrogen ion through a NADPH driven tartronate semialdehyde reductase resulting in a NADP and a glyceric acid. The glyceric acid is phosphorylated by an ATP-driven glycerate kinase 2 resulting in an ADP, a hydrogen ion and a 2-phosphoglyceric acid. The latter compound is dehydrated by an enolase resulting in the release of water and a phosphoenolpyruvic acid. The phosphoenolpyruvic acid interacts with a hydrogen ion through an ADP driven pyruvate kinase resulting in an ATP and a pyruvic acid. The pyruvic acid then interacts with water and an ATP through a phosphoenolpyruvate synthetase resulting in the release of a hydrogen ion, a phosphate, an AMP and a Phosphoenolpyruvic acid.

References
PMID 9278503, PMID 16738553, PMID 2407727, PMID 1705543, PMID 9205837, PMID 4942326, PMID 2513001, PMID 16516921, PMID 2674937, PMID 9023191, PMID 9097039, PMID 9097040

Pathway: D-Glucarate and D-Galactarate Degradation (SMP0393915, PW403963)